Others in Escherichia coli O104 H4 str ON2011
Subsystem of AGORA2 Escherichia coli O104 H4 str ON2011, a genome-scale metabolic model of Escherichia coli O104 H4 str ON2011, version 2.01. It holds 6 reactions and 8 genes.

reaction | equation | compartment | EC | gene rule | PMID
CRNCDH: Carnityl-CoA dehydratse | L-Carnitinyl-CoA <-> crotonobetainyl-CoA + Water | cytosol | 4.2.1.149 | WP_000004397.1 or O79_RS0116835 | -
DHBS: 2,3-dihydroxybenzoate adenylate synthase | 2,3-Dihydroxybenzoate + ATP + proton -> (2,3-Dihydroxybenzoyl)adenylate + Diphosphate | cytosol | 2.7.7.58 | O79_RS0114115 | -
PARGIH: Protein arginine iminohydrolase | L-Arginyl-Protein + Water + proton <-> Ammonium + Protein L-citrulline | cytosol | - | O79_RS0114455 | -
PRODTHLOX: NADPH protein-disulfide oxidoreductase | Nicotinamide adenine dinucleotide phosphate + Protein dithiol <-> proton + Nicotinamide adenine dinucleotide phosphate - reduced + Protein disulfide | cytosol | - | O79_RS0118410 | -
TPRDPCOAS: triphosphoribosyl-dephospho-CoA synthase | ATP + Dephospho-CoA + proton <-> Adenine + 2-(5-triphosphoribosyl)-3-dephospho-CoA | cytosol | - | WP_001386982.1 or O79_RS0102420 | -
TRDOXOX: Peptide-methionine thioredoxin-disulfide S-oxidoreductase | Water + Peptide-L-methionine + Oxidized thioredoxin <-> Peptide-L-methionine (R)-S-oxide + Reduced thioredoxin | cytosol | - | O79_RS0106440 | -